# Glycerophospholipid metabolism - Secondary endosymbiont of Heteropsylla cubana
KEGG pathway sehc00564
Organism: Secondary endosymbiont of Heteropsylla cubana (Prokaryotes > Bacteria > Enterobacteria > unclassified aphid symbionts)
The steps and any description are KEGG's general ones. This genome's genes are matched to them by orthology.
Class: Metabolism > Lipid metabolism

Phosphatidylethanolamine (PE) biosynthesis, PA => PS => PE (module M00093, complete in this genome)
Step 1: Phosphatidate => CDP-diacylglycerol. CTP + Phosphatidate <=> Diphosphate + CDP-diacylglycerol (R01799, EC 2.7.7.41). Catalysed by phosphatidate cytidylyltransferase: A35E_00502.
Step 2: CDP-diacylglycerol => Phosphatidylserine. CDP-diacylglycerol + L-Serine <=> CMP + Phosphatidylserine (R01800, EC 2.7.8.8). Catalysed by CDP-diacylglycerol---serine O-phosphatidyltransferase: A35E_00268.
Step 3: Phosphatidylserine => Phosphatidylethanolamine. Phosphatidylserine <=> Phosphatidylethanolamine + CO2 (R02055, EC 4.1.1.65). Catalysed by phosphatidylserine decarboxylase: A35E_00143.

Further reactions
sn-Glycerol 3-phosphate <=> Glycerone phosphate. sn-Glycerol 3-phosphate + NAD+ <=> Glycerone phosphate + NADH + H+ (R00842, EC 1.1.1.94). Catalysed by glycerol-3-phosphate dehydrogenase (NAD(P)+): A35E_00084.
1-Acyl-sn-glycerol 3-phosphate => Phosphatidate. Phosphatidate + CoA <=> 1-Acyl-sn-glycerol 3-phosphate + Acyl-CoA (R02241, EC 2.3.1.51). Catalysed by 1-acyl-sn-glycerol-3-phosphate acyltransferase: A35E_00477.
sn-Glycerol 3-phosphate <=> Glycerone phosphate. sn-Glycerol 3-phosphate + NADP+ <=> Glycerone phosphate + NADPH + H+ (R00844, EC 1.1.1.94). Catalysed by glycerol-3-phosphate dehydrogenase (NAD(P)+): A35E_00084.
sn-Glycerol 3-phosphate => 1-Acyl-sn-glycerol 3-phosphate. sn-Glycerol 3-phosphate + Acyl-CoA <=> 1-Acyl-sn-glycerol 3-phosphate + CoA (R00851, EC 2.3.1.15). Catalysed by glycerol-3-phosphate O-acyltransferase: A35E_00625.
CDP-diacylglycerol => Phosphatidylglycerophosphate. CDP-diacylglycerol + sn-Glycerol 3-phosphate <=> CMP + Phosphatidylglycerophosphate (R01801, EC 2.7.8.5). Catalysed by CDP-diacylglycerol---glycerol-3-phosphate 3-phosphatidyltransferase: A35E_00583.
Phosphatidylglycerophosphate => Phosphatidylglycerol. Phosphatidylglycerophosphate + H2O <=> Phosphatidylglycerol + Orthophosphate (R02029, EC 3.1.3.27). Catalysed by phosphatidylglycerophosphatase B: A35E_00250; phosphatidylglycerophosphatase C: A35E_00431.
Phosphatidylglycerol => Cardiolipin. 2 Phosphatidylglycerol <=> Cardiolipin + Glycerol (R07390, EC 2.7.8.-). Catalysed by cardiolipin synthase A/B: A35E_00220.

Modules complete in this genome
Phosphatidylethanolamine (PE) biosynthesis, PA => PS => PE (M00093)
